Drug metabolism in Streptococcus mutans TCI 92
Subsystem of AGORA2 Streptococcus mutans TCI 92, a genome-scale metabolic model of Streptococcus mutans TCI 92, version 2.01. It holds 4 reactions and 2 genes.

1. Chloramphenicol Microbiota nitroreduction
   Chloramphenicol + proton + Nicotinamide adenine dinucleotide phosphate - reduced <=> Water + Nicotinamide adenine dinucleotide phosphate + Nitrosochloramphenicol  (cytosol)
   Genes: 1074109.3.279.peg

2. Clonazepam Microbiota nitroreduction
   Clonazepam + 3 proton + 3 Nicotinamide adenine dinucleotide phosphate - reduced <=> 7-Aminoclonazepam + 2 Water + 3 Nicotinamide adenine dinucleotide phosphate  (cytosol)
   Genes: 1074109.3.279.peg

3. Cytidine Deaminase (Gemcitabine)
   Gemcitabine + Water + proton => 2,2-Difluorodeoxyuridine + Ammonium  (cytosol)
   Genes: 1074109.3.976.peg

4. Nitrazepam Microbiota nitroreduction
   3 proton + 3 Nicotinamide adenine dinucleotide phosphate - reduced + Nitrazepam, Benzalin, Neozepam <=> 7-Amino Nitrozepam + 2 Water + 3 Nicotinamide adenine dinucleotide phosphate  (cytosol)
   Genes: 1074109.3.279.peg